2508949.3 (emmamglass/ProbioticsAndWomensHealth): Valine, leucine and isoleucine degradation
Organism: Candidatus Borkfalkia ceftriaxoniphila
10 reactions and 5 genes.
The model file names no subsystems; reactions are grouped by the subsystem or pathway that their identifiers have in BiGG, VMH, KEGG or MetaCyc, so a group may be only a fragment of its pathway.
Gene identifiers with a prefix, such as lis:LIL_20263, appear to be sequence matches in KEGG and can belong to other species.

1. (R)-Methylmalonyl-Coa Coa-Carbonylmutase, EC 5.4.99.2
   L-methylmalonyl-CoA <-> Succinyl-CoA  (cytosol)
   Genes: lis:LIL_20263

2. Propionyl-Coa Carboxylase, EC 6.4.1.3
   ATP + Propionyl-CoA + H2CO3 -> D-methylmalonyl-CoA + ADP + Phosphate + H+  (cytosol)
   Genes: brw:GOP56_01750

3. (S)-Methylmalonate semialdehyde:NAD+ oxidoreductase, EC 1.2.1.3
   3-Oxo-2-methylpropanoate + H2O + NAD <-> Methylmalonate + NADH + 2 H+  (cytosol)
   Genes: capr:EQM14_03370

4. Valine Transaminase, EC 2.6.1.42, 2.6.1.6
   2-Oxoglutarate + L-Valine <-> L-Glutamate + 3-Methyl-2-oxobutanoate  (cytosol)
   Genes: rch:RUM_01960

5. Isoleucine Transaminase, EC 2.6.1.42
   L-Isoleucine + 2-Oxoglutarate <-> L-Glutamate + 3MOP  (cytosol)
   Genes: rch:RUM_01960

6. BRANCHED-CHAINAMINOTRANSFERLEU-RXN, EC 2.6.1.42, 2.6.1.6, 2.6.1.67
   L-Leucine + 2-Oxoglutarate <-> 4MOP + L-Glutamate  (cytosol)
   Genes: rch:RUM_01960

7. 3-methyl-2-oxobutanoate dehydrogenase, 4-Methyl-2-oxopentanoate transforming, EC 1.2.4.4
   TPP + H+ + 4MOP <-> 3-Methyl-1-hydroxybutyl-TPP + CO2  (cytosol)
   Genes: sta:STHERM_c19760

8. 3-methyl-2-oxobutanoate dehydrogenase, 3-Methyl-2-oxopentanoate transforming, EC 1.2.4.4
   TPP + H+ + 3MOP <-> 2-Methyl-1-hydroxybutyl-TPP + CO2  (cytosol)
   Genes: sta:STHERM_c19760

9. 3-methyl-2-oxobutanoate dehydrogenase, EC 1.2.4.4
   TPP + H+ + 3-Methyl-2-oxobutanoate <-> CO2 + 2-Methyl-1-hydroxypropyl-TPP  (cytosol)
   Genes: sta:STHERM_c19760

10. 3-methyl-2-oxobutanoate dehydrogenase, 2-Methyl-1-hydroxypropyl-ThPP transforming, EC 1.2.4.4
   2-Methyl-1-hydroxypropyl-TPP + Lipoamide <-> TPP + S-(2-Methylpropionyl)-dihydrolipoamide  (cytosol)
   Genes: sta:STHERM_c19760